Carbon metabolism - Streptococcus parasuis
KEGG pathway spab01200
Organism: Streptococcus parasuis (Prokaryotes > Bacteria > Bacilli > Streptococcus)
Genes are placed on KEGG's reference pathway by orthology. The organism may not use every step.
Class: Pathway map

Carbon metabolism is the most basic aspect of life. This map presents an overall view of central carbon metabolism, where the number of carbons is shown for each compound denoted by a circle, excluding a cofactor (CoA, CoM, THF, or THMPT) that is replaced by an asterisk. The map contains carbon utilization pathways of glycolysis (map00010), pentose phosphate pathway (map00030), and citrate cycle (map00020), and six known carbon fixation pathways (map00710 and map00720) as well as some pathways of methane metabolism (map00680). The six carbon fixation pathways are: (1) reductive pentose phosphate cycle (Calvin cycle) in plants and cyanobacteria that perform oxygenic photosynthesis, (2) reductive citrate cycle in photosynthetic green sulfur bacteria and some chemolithoautotrophs, (3) 3-hydroxypropionate bi-cycle in photosynthetic green nonsulfur bacteria, two variants of 4-hydroxybutyrate pathways in Crenarchaeota called (4) hydroxypropionate-hydroxybutyrate cycle and (5) dicarboxylate-hydroxybutyrate cycle, and (6) reductive acetyl-CoA pathway in methanogenic bacteria.

Glycolysis (Embden-Meyerhof pathway), glucose => pyruvate (module M00001, complete in this genome)
Step 1: alpha-D-Glucose => alpha-D-Glucose 6-phosphate. ATP + alpha-D-Glucose <=> ADP + alpha-D-Glucose 6-phosphate (R01786, EC 2.7.1.2). Catalysed by glucokinase: KQ224_00880.
Step 2: alpha-D-Glucose 6-phosphate <=> D-Fructose 6-phosphate (R13199, EC 5.3.1.9). Catalysed by glucose-6-phosphate isomerase: KQ224_06070.
Step 3: D-Fructose 6-phosphate => D-Fructose 1,6-bisphosphate. ATP + D-Fructose 6-phosphate <=> ADP + D-Fructose 1,6-bisphosphate (R00756, EC 2.7.1.11). Catalysed by 6-phosphofructokinase 1: pfkA (KQ224_02740).
Step 4: D-Fructose 1,6-bisphosphate <=> Glycerone phosphate + D-Glyceraldehyde 3-phosphate (R01068, EC 4.1.2.13). Catalysed by fructose-bisphosphate aldolase, class II: KQ224_04680.
Step 5: Glycerone phosphate <=> D-Glyceraldehyde 3-phosphate. D-Glyceraldehyde 3-phosphate <=> Glycerone phosphate (R01015, EC 5.3.1.1). Catalysed by triosephosphate isomerase (TIM): tpiA (KQ224_03505).
Step 6: D-Glyceraldehyde 3-phosphate <=> 3-Phospho-D-glyceroyl phosphate. D-Glyceraldehyde 3-phosphate + Orthophosphate + NAD+ <=> 3-Phospho-D-glyceroyl phosphate + NADH + H+ (R01061, EC 1.2.1.12). Catalysed by glyceraldehyde 3-phosphate dehydrogenase (phosphorylating): gap (KQ224_07725), gap (KQ224_07850).
Step 7: 3-Phospho-D-glyceroyl phosphate <=> 3-Phospho-D-glycerate. ATP + 3-Phospho-D-glycerate <=> ADP + 3-Phospho-D-glyceroyl phosphate (R01512, EC 2.7.2.3). Catalysed by phosphoglycerate kinase: KQ224_07740.
Step 8: 3-Phospho-D-glycerate <=> 2-Phospho-D-glycerate. 2-Phospho-D-glycerate <=> 3-Phospho-D-glycerate (R01518, EC 5.4.2.11). Catalysed by 2,3-bisphosphoglycerate-dependent phosphoglycerate mutase: KQ224_06890, KQ224_09310.
Step 9: 2-Phospho-D-glycerate <=> Phosphoenolpyruvate. 2-Phospho-D-glycerate <=> Phosphoenolpyruvate + H2O (R00658, EC 4.2.1.11). Catalysed by enolase 1/2/3: eno (KQ224_10340).
Step 10: Phosphoenolpyruvate => Pyruvate. ATP + Pyruvate <=> ADP + Phosphoenolpyruvate (R00200, EC 2.7.1.40). Catalysed by pyruvate kinase: pyk (KQ224_02735).

Pentose phosphate pathway, oxidative phase, glucose-6P => ribulose-5P (module M00006, complete in this genome)
Step 1: beta-D-Glucose 6-phosphate => D-Glucono-1,5-lactone 6-phosphate. beta-D-Glucose 6-phosphate + NADP+ <=> D-Glucono-1,5-lactone 6-phosphate + NADPH + H+ (R02736, EC 1.1.1.363, 1.1.1.49). Catalysed by glucose-6-phosphate 1-dehydrogenase: zwf (KQ224_10950). Alternatively: beta-D-Glucose 6-phosphate + NAD+ <=> D-Glucono-1,5-lactone 6-phosphate + NADH + H+ (R10907, EC 1.1.1.363). Catalysed by glucose-6-phosphate 1-dehydrogenase: zwf.
Step 2: D-Glucono-1,5-lactone 6-phosphate => 6-Phospho-D-gluconate. D-Glucono-1,5-lactone 6-phosphate + H2O <=> 6-Phospho-D-gluconate (R02035, EC 3.1.1.31). Catalysed by 6-phosphogluconolactonase: KQ224_10355.
Step 3: 6-Phospho-D-gluconate => D-Ribulose 5-phosphate. 6-Phospho-D-gluconate + NADP+ <=> D-Ribulose 5-phosphate + CO2 + NADPH + H+ (R01528, EC 1.1.1.44). Catalysed by 6-phosphogluconate dehydrogenase: gndA (KQ224_04005). Alternatively: 6-Phospho-D-gluconate + NAD+ <=> D-Ribulose 5-phosphate + CO2 + NADH + H+ (R10221, EC 1.1.1.343). Catalysed by 6-phosphogluconate dehydrogenase: gndA.

Serine biosynthesis, glycerate-3P => serine (module M00020, complete in this genome)
Step 1: 3-Phospho-D-glycerate => 3-Phosphonooxypyruvate. 3-Phospho-D-glycerate + NAD+ <=> 3-Phosphonooxypyruvate + NADH + H+ (R01513, EC 1.1.1.95). Catalysed by D-3-phosphoglycerate dehydrogenase / 2-oxoglutarate reductase: KQ224_10680.
Step 2: 3-Phosphonooxypyruvate => O-Phospho-L-serine. O-Phospho-L-serine + 2-Oxoglutarate <=> 3-Phosphonooxypyruvate + L-Glutamate (R04173, EC 2.6.1.52). Catalysed by phosphoserine aminotransferase: serC (KQ224_10670).
Step 3: O-Phospho-L-serine => L-Serine. O-Phospho-L-serine + H2O <=> L-Serine + Orthophosphate (R00582, EC 3.1.3.3). Catalysed by phosphoserine phosphatase: serB (KQ224_03075).

Citrate cycle, first carbon oxidation, oxaloacetate => 2-oxoglutarate (module M00010, complete in this genome)
Step 1: Oxaloacetate + Acetyl-CoA <=> Citrate. Citrate + CoA <=> Acetyl-CoA + H2O + Oxaloacetate (R00351, EC 2.3.3.5). Catalysed by 2-methylcitrate synthase: KQ224_10890.
Step 2: Citrate => Isocitrate. Citrate <=> cis-Aconitate + H2O (R01325, EC 4.2.1.3). Catalysed by aconitate hydratase A / 2-methylisocitrate dehydratase: acnA (KQ224_10885). Then: Isocitrate <=> cis-Aconitate + H2O (R01900, EC 4.2.1.3). Catalysed by aconitate hydratase A / 2-methylisocitrate dehydratase: acnA. Alternatively: Citrate <=> Isocitrate (R01324, EC 4.2.1.3). Catalysed by aconitate hydratase A / 2-methylisocitrate dehydratase: acnA.
Step 3: Isocitrate => 2-Oxoglutarate. Isocitrate + NADP+ <=> Oxalosuccinate + NADPH + H+ (R01899, EC 1.1.1.42). Catalysed by isocitrate dehydrogenase: icd (KQ224_10895). Then: Oxalosuccinate <=> 2-Oxoglutarate + CO2 (R00268, EC 1.1.1.42). Catalysed by isocitrate dehydrogenase: icd. Alternatively: Isocitrate + NADP+ <=> 2-Oxoglutarate + CO2 + NADPH + H+ (R00267, EC 1.1.1.42). Catalysed by isocitrate dehydrogenase: icd.

Cysteine biosynthesis, serine => cysteine (module M00021, complete in this genome)
Step 1: L-Serine => O-Acetyl-L-serine. L-Serine + Acetyl-CoA <=> O-Acetyl-L-serine + CoA (R00586, EC 2.3.1.30). Catalysed by serine O-acetyltransferase: cysE (KQ224_05515).
Step 2: O-Acetyl-L-serine + Hydrogen sulfide => L-Cysteine. O-Acetyl-L-serine + Hydrogen sulfide <=> L-Cysteine + Acetate (R00897, EC 2.5.1.47). Catalysed by cysteine synthase: cysK (KQ224_05095).

Phosphate acetyltransferase-acetate kinase pathway, acetyl-CoA => acetate (module M00579, complete in this genome)
Step 1: Acetyl-CoA <=> Acetyl phosphate. Acetyl-CoA + Orthophosphate <=> CoA + Acetyl phosphate (R00230, EC 2.3.1.8). Catalysed by phosphate acetyltransferase: pta (KQ224_01460).
Step 2: Acetyl phosphate <=> Acetate. ATP + Acetate <=> ADP + Acetyl phosphate (R00315, EC 2.7.2.1). Catalysed by acetate kinase: KQ224_07650.

Pentose phosphate pathway (Pentose phosphate cycle) (module M00004, partly present)
Step 1: beta-D-Glucose 6-phosphate => D-Glucono-1,5-lactone 6-phosphate. Reaction R02736 (zwf), as in step 1 of module M00006. Alternatively: Reaction R10907 (zwf), as in step 1 of module M00006.
Step 2: D-Glucono-1,5-lactone 6-phosphate => 6-Phospho-D-gluconate. Reaction R02035 (KQ224_10355), as in step 2 of module M00006.
Step 3: 6-Phospho-D-gluconate => D-Ribulose 5-phosphate. Reaction R01528 (gndA), as in step 3 of module M00006. Alternatively: Reaction R10221 (gndA), as in step 3 of module M00006.
Step 4: D-Ribulose 5-phosphate <=> D-Xylulose 5-phosphate (R01529, EC 5.1.3.1). Catalysed by ribulose-phosphate 3-epimerase: rpe (KQ224_05815).
Step 5: From the product of step 3: D-Ribulose 5-phosphate <=> D-Ribose 5-phosphate. D-Ribose 5-phosphate <=> D-Ribulose 5-phosphate (R01056, EC 5.3.1.6). Catalysed by ribose 5-phosphate isomerase A: rpiA (KQ224_02900).
Step 6: D-Ribose 5-phosphate + D-Xylulose 5-phosphate <=> Sedoheptulose 7-phosphate + D-Glyceraldehyde 3-phosphate. Sedoheptulose 7-phosphate + D-Glyceraldehyde 3-phosphate <=> D-Ribose 5-phosphate + D-Xylulose 5-phosphate (R01641, EC 2.2.1.1). Catalysed by transketolase: tkt (KQ224_06095).
Step 7: Sedoheptulose 7-phosphate + D-Glyceraldehyde 3-phosphate <=> D-Erythrose 4-phosphate + D-Fructose 6-phosphate. Reaction R08575. No gene is listed for this step.
Step 8: D-Erythrose 4-phosphate + D-Xylulose 5-phosphate <=> D-Fructose 6-phosphate + D-Glyceraldehyde 3-phosphate. D-Fructose 6-phosphate + D-Glyceraldehyde 3-phosphate <=> D-Erythrose 4-phosphate + D-Xylulose 5-phosphate (R01067, EC 2.2.1.1). Catalysed by transketolase: tkt.
Step 9: D-Fructose 6-phosphate <=> alpha-D-Glucose 6-phosphate. Reaction R13199 (KQ224_06070), as in step 2 of module M00001.
Step 10: alpha-D-Glucose 6-phosphate <=> beta-D-Glucose 6-phosphate (R02739, EC 5.3.1.9). Catalysed by glucose-6-phosphate isomerase: KQ224_06070.

Further reactions
- Acetyl-CoA => Malonyl-CoA. ATP + Acetyl-CoA + HCO3- <=> ADP + Orthophosphate + Malonyl-CoA (R00742, EC 6.4.1.2). Catalysed by acetyl-CoA carboxylase, biotin carboxylase subunit: KQ224_04275; acetyl-CoA carboxylase carboxyl transferase subunit alpha: KQ224_04265; acetyl-CoA carboxylase carboxyl transferase subunit beta: accD (KQ224_04270); acetyl-CoA carboxylase biotin carboxyl carrier protein: accB (KQ224_04285).
- Acetoacetyl-CoA <=> Acetyl-CoA. 2 Acetyl-CoA <=> CoA + Acetoacetyl-CoA (R00238, EC 2.3.1.9). Catalysed by acetyl-CoA C-acetyltransferase: KQ224_09305.
- Phosphoenolpyruvate => Oxaloacetate. Orthophosphate + Oxaloacetate <=> H2O + Phosphoenolpyruvate + CO2 (R00345, EC 4.1.1.31). Catalysed by phosphoenolpyruvate carboxylase: ppc (KQ224_03530).
- D-Erythrose 4-phosphate + Glycerone phosphate => Sedoheptulose 1,7-bisphosphate. Sedoheptulose 1,7-bisphosphate <=> Glycerone phosphate + D-Erythrose 4-phosphate (R01829, EC 4.1.2.13). Catalysed by fructose-bisphosphate aldolase, class II: KQ224_04680.
- Glycine => L-Serine. 5,10-Methylenetetrahydrofolate + Glycine + H2O <=> Tetrahydrofolate + L-Serine (R00945, EC 2.1.2.1). Catalysed by glycine hydroxymethyltransferase: KQ224_00960.
- Glycine => Ammonia. Glycine + Tetrahydrofolate + NAD+ <=> 5,10-Methylenetetrahydrofolate + Ammonia + CO2 + NADH + H+ (R01221, EC 1.4.1.27). Catalysed by dihydrolipoyl dehydrogenase: lpdA (KQ224_04490).
- Formate + Tetrahydrofolate => 10-Formyltetrahydrofolate. Tetrahydrofolate + Formate + ATP <=> ADP + Orthophosphate + 10-Formyltetrahydrofolate (R00943, EC 6.3.4.3). Catalysed by formate--tetrahydrofolate ligase: KQ224_01925.
- 10-Formyltetrahydrofolate => 5,10-Methenyltetrahydrofolate. 5,10-Methenyltetrahydrofolate + H2O <=> 10-Formyltetrahydrofolate + H+ (R01655, EC 3.5.4.9). Catalysed by methylenetetrahydrofolate dehydrogenase (NADP+) / methenyltetrahydrofolate cyclohydrolase: KQ224_09200.
- 5,10-Methenyltetrahydrofolate => 5,10-Methylenetetrahydrofolate. 5,10-Methylenetetrahydrofolate + NADP+ <=> 5,10-Methenyltetrahydrofolate + NADPH (R01220, EC 1.5.1.5). Catalysed by methylenetetrahydrofolate dehydrogenase (NADP+) / methenyltetrahydrofolate cyclohydrolase: KQ224_09200.
- 5,10-Methylenetetrahydrofolate => 5-Methyltetrahydrofolate. 5-Methyltetrahydrofolate + NAD+ <=> 5,10-Methylenetetrahydrofolate + NADH + H+ (R07168, EC 1.5.1.54). Catalysed by methylenetetrahydrofolate reductase (NADH): metF (KQ224_04215).
- Dihydrolipoylprotein => Lipoylprotein. Dihydrolipoylprotein + NAD+ <=> Lipoylprotein + NADH + H+ (R03815, EC 1.8.1.4). Catalysed by dihydrolipoyl dehydrogenase: lpdA.
- D-Ribose 5-phosphate <=> 5-Phospho-alpha-D-ribose 1-diphosphate. ATP + D-Ribose 5-phosphate <=> AMP + 5-Phospho-alpha-D-ribose 1-diphosphate (R01049, EC 2.7.6.1). Catalysed by ribose-phosphate pyrophosphokinase: KQ224_01485, KQ224_06580.
- (Z)-But-2-ene-1,2,3-tricarboxylate <=> (2S,3R)-3-Hydroxybutane-1,2,3-tricarboxylate. (2S,3R)-3-Hydroxybutane-1,2,3-tricarboxylate <=> (Z)-But-2-ene-1,2,3-tricarboxylate + H2O (R04425, EC 4.2.1.99). Catalysed by aconitate hydratase A / 2-methylisocitrate dehydratase: acnA.
- Pyruvate => Acetyl-CoA. Pyruvate + CoA + NAD+ <=> Acetyl-CoA + CO2 + NADH + H+ (R00209, EC 1.2.1.104). Catalysed by pyruvate dehydrogenase E1 component subunit alpha: KQ224_04505; pyruvate dehydrogenase E1 component subunit beta: KQ224_04500; dihydrolipoyl dehydrogenase: lpdA; pyruvate dehydrogenase E2 component (dihydrolipoyllysine-residue acetyltransferase): KQ224_04495.
- D-Glyceraldehyde 3-phosphate => 3-Phospho-D-glycerate. D-Glyceraldehyde 3-phosphate + NADP+ + H2O <=> 3-Phospho-D-glycerate + NADPH + H+ (R01058, EC 1.2.1.9). Catalysed by glyceraldehyde-3-phosphate dehydrogenase (NADP+): KQ224_10910.
- 2-Oxoglutarate => Succinyl-CoA. 2-Oxoglutarate + CoA + NAD+ <=> Succinyl-CoA + CO2 + NADH + H+ (R08549, EC 1.2.1.105). Catalysed by dihydrolipoyl dehydrogenase: lpdA.
- alpha-D-Glucose 6-phosphate <=> beta-D-Fructose 6-phosphate (R02740, EC 5.3.1.9). Catalysed by glucose-6-phosphate isomerase: KQ224_06070.
- L-Serine => Ammonia + Pyruvate. L-Serine <=> Pyruvate + Ammonia (R00220, EC 4.3.1.17, 4.3.1.19). Catalysed by L-serine dehydratase: sdaAA (KQ224_06895), sdaAB (KQ224_06900); threonine dehydratase: ilvA (KQ224_08760).

Modules complete in this genome
- Serine biosynthesis, glycerate-3P => serine (M00020)
- Cysteine biosynthesis, serine => cysteine (M00021)
- Citrate cycle, first carbon oxidation, oxaloacetate => 2-oxoglutarate (M00010)
- Glycolysis, core module involving three-carbon compounds (M00002)
- PRPP biosynthesis, ribose-5P => PRPP (M00005)
- Pentose phosphate pathway, oxidative phase, glucose-6P => ribulose-5P (M00006)
- Glycolysis (Embden-Meyerhof pathway), glucose => pyruvate (M00001)
- Phosphate acetyltransferase-acetate kinase pathway, acetyl-CoA => acetate (M00579)
- Pyruvate oxidation, pyruvate => acetyl-CoA (M00307)
